Glyoxylate and dicarboxylate metabolism in an organism or community that the file does not name
Subsystem of SyringaeB728a (uditakankananonononono/mega27-02-virtual-cell), a genome-scale metabolic model of an organism or community that the file does not name. It holds 5 reactions and 8 genes.
The model file names no subsystems; reactions are grouped by the subsystem or pathway that their identifiers have in BiGG, VMH, KEGG or MetaCyc, so a group may be only a fragment of its pathway.

1. 2-dehydro-3-deoxy-phosphogluconate aldolase (DDPGA), EC 4.1.3.16, 4.1.3.42
   4 Hydroxy 2 oxoglutarate <-> Glyoxylate + Pyruvate  (cytosol)

2. Glyoxylate oxidase (GLXO1)
   Glyoxylate + H2O + NAD+ -> 2 H+ + NADH + Oxalate  (cytosol)
   Genes: Psyr_3524

3. Glycolate oxidase (GLYCTO1), EC 1.1.3.15
   Glycolate + O2 -> Glyoxylate + Hydrogen peroxide  (cytosol)
   Genes: Psyr_2533 or (Psyr_3331 and Psyr_3332 and Psyr_3333)

4. Glycine oxidase (GLYO1), EC 1.4.3.19, 1.4.3.3
   Glycine + H2O + O2 -> Glyoxylate + Hydrogen peroxide + Ammonium  (cytosol)
   Genes: Psyr_0151 or Psyr_0721

5. (3R)-3-Hydroxybutanoyl-CoA hydro-lyase (HBCHLR), EC 4.2.1.55
   (R)-3-Hydroxybutyryl-CoA <-> Crotonoyl-CoA + H2O  (cytosol)
   Genes: Psyr_0635

Genes: Psyr_3524, Psyr_2533, Psyr_3331, Psyr_3332, Psyr_3333, Psyr_0151, Psyr_0721, Psyr_0635